One subsystem of AGORA2 Enterococcus faecalis B1327, a genome-scale metabolic model of Enterococcus faecalis B1327, version 2.01: 3 reactions.

reaction | equation | compartment | EC | gene rule | PMID
Beta-2-1 fructan degradation, extracellular | 2 H2O + Kestose (2 fru, 1 glc inulin-type fructo-oligosaccharide) -> 2 D-Fructose + D-glucose | extracellular space | 3.2.1.65 | - | -
Beta-2-1 fructan degradation, extracellular | 4 H2O + Kestopentaose (4 fru, 1 glc inulin-type fructo-oligosaccharide) -> 4 D-Fructose + D-glucose | extracellular space | 3.2.1.65 | - | -
Beta-2-1 fructan degradation, extracellular | 3 H2O + Kestotetraose (3 fru, 1 glc inulin-type fructo-oligosaccharide) -> 3 D-Fructose + D-glucose | extracellular space | 3.2.1.65 | - | -

Subsystem: Plant polysaccharide degradation